A KEGG organism pathway
Organism: Pecten maximus (king scallop) (Eukaryotes > Animals > other Protostomes > Mollusks) (part 2 of 11)
Projected from a reference pathway through KEGG orthologs, so not all of it need apply to this organism.

Reaction sequence 5:
5. [Dihydrolipoyllysine-residue succinyltransferase] S-succinyldihydrolipoyllysine => Succinyl-CoA + Enzyme N6-(dihydrolipoyl)lysine. Succinyl-CoA + Enzyme N6-(dihydrolipoyl)lysine <=> CoA + [Dihydrolipoyllysine-residue succinyltransferase] S-succinyldihydrolipoyllysine (R02570, EC 2.3.1.61). Catalysed by 2-oxoglutarate dehydrogenase E2 component (dihydrolipoamide succinyltransferase): 117322947.
6. Enzyme N6-(dihydrolipoyl)lysine <=> Enzyme N6-(lipoyl)lysine. Enzyme N6-(dihydrolipoyl)lysine + NAD+ <=> Enzyme N6-(lipoyl)lysine + NADH + H+ (R07618, EC 1.8.1.4). Catalysed by dihydrolipoyl dehydrogenase: 117330595.
7. Succinyl-CoA <=> Succinate. GTP + Succinate + CoA <=> GDP + Orthophosphate + Succinyl-CoA (R00432, EC 6.2.1.4). Catalysed by succinyl-CoA synthetase alpha subunit: 117339320; succinyl-CoA synthetase beta subunit: 117330566, 117342196. Alternatively: ITP + Succinate + CoA <=> IDP + Orthophosphate + Succinyl-CoA (R00727, EC 6.2.1.4). Catalysed by succinyl-CoA synthetase alpha subunit: 117339320; succinyl-CoA synthetase beta subunit: 117330566, 117342196.
8. Succinate <=> Fumarate. Quinone + Succinate <=> Hydroquinone + Fumarate (R02164, EC 1.3.5.1). Catalysed by succinate dehydrogenase (ubiquinone) flavoprotein subunit: 117316384; succinate dehydrogenase (ubiquinone) iron-sulfur subunit: 117344618; succinate dehydrogenase (ubiquinone) cytochrome b560 subunit: 117341307; succinate dehydrogenase (ubiquinone) membrane anchor subunit: 117339060.
9. Fumarate <=> (S)-Malate. (S)-Malate <=> Fumarate + H2O (R01082, EC 4.2.1.2). Catalysed by fumarate hydratase, class I: 117345332; fumarate hydratase, class II: 117324339.
10. (S)-Malate <=> Oxaloacetate. (S)-Malate + NAD+ <=> Oxaloacetate + NADH + H+ (R00342, EC 1.1.1.37). Catalysed by malate dehydrogenase: 117323963; malate dehydrogenase: 117332894.

Reaction sequence 6:
1. beta-D-Glucose 6-phosphate <=> D-Glucono-1,5-lactone 6-phosphate. beta-D-Glucose 6-phosphate + NADP+ <=> D-Glucono-1,5-lactone 6-phosphate + NADPH + H+ (R02736, EC 1.1.1.363, 1.1.1.49). Catalysed by glucose-6-phosphate 1-dehydrogenase: 117330805; hexose-6-phosphate dehydrogenase: 117336150. Alternatively: beta-D-Glucose 6-phosphate + NAD+ <=> D-Glucono-1,5-lactone 6-phosphate + NADH + H+ (R10907, EC 1.1.1.363). Catalysed by glucose-6-phosphate 1-dehydrogenase: 117330805.
2. D-Glucono-1,5-lactone 6-phosphate <=> 6-Phospho-D-gluconate. D-Glucono-1,5-lactone 6-phosphate + H2O <=> 6-Phospho-D-gluconate (R02035, EC 3.1.1.31). Catalysed by 6-phosphogluconolactonase: 117321494; hexose-6-phosphate dehydrogenase: 117336150.
3. 6-Phospho-D-gluconate <=> D-Ribulose 5-phosphate. 6-Phospho-D-gluconate + NADP+ <=> D-Ribulose 5-phosphate + CO2 + NADPH + H+ (R01528, EC 1.1.1.44). Catalysed by 6-phosphogluconate dehydrogenase: 117344556. Alternatively: 6-Phospho-D-gluconate + NAD+ <=> D-Ribulose 5-phosphate + CO2 + NADH + H+ (R10221, EC 1.1.1.343). Catalysed by 6-phosphogluconate dehydrogenase: 117344556.
4. D-Ribulose 5-phosphate <=> D-Xylulose 5-phosphate (R01529, EC 5.1.3.1). Catalysed by ribulose-phosphate 3-epimerase: 117321537.
5. From the product of step 3: D-Ribulose 5-phosphate <=> D-Ribose 5-phosphate. D-Ribose 5-phosphate <=> D-Ribulose 5-phosphate (R01056, EC 5.3.1.6). Catalysed by ribose 5-phosphate isomerase A: 117340184.
6. D-Ribose 5-phosphate + D-Xylulose 5-phosphate <=> Sedoheptulose 7-phosphate + D-Glyceraldehyde 3-phosphate. Sedoheptulose 7-phosphate + D-Glyceraldehyde 3-phosphate <=> D-Ribose 5-phosphate + D-Xylulose 5-phosphate (R01641, EC 2.2.1.1). Catalysed by transketolase: 117331897.
7. Sedoheptulose 7-phosphate + D-Glyceraldehyde 3-phosphate <=> D-Erythrose 4-phosphate + D-Fructose 6-phosphate (R08575, EC 2.2.1.2). Catalysed by transaldolase: 117327337.
8. D-Erythrose 4-phosphate + D-Xylulose 5-phosphate <=> D-Fructose 6-phosphate + D-Glyceraldehyde 3-phosphate. D-Fructose 6-phosphate + D-Glyceraldehyde 3-phosphate <=> D-Erythrose 4-phosphate + D-Xylulose 5-phosphate (R01067, EC 2.2.1.1). Catalysed by transketolase: 117331897.
9. D-Fructose 6-phosphate <=> alpha-D-Glucose 6-phosphate. alpha-D-Glucose 6-phosphate <=> D-Fructose 6-phosphate (R13199, EC 5.3.1.9). Catalysed by glucose-6-phosphate isomerase: 117338642.
10. alpha-D-Glucose 6-phosphate <=> beta-D-Glucose 6-phosphate (R02739, EC 5.1.3.15, 5.3.1.9). Catalysed by glucose-6-phosphate 1-epimerase: 117334206; glucose-6-phosphate isomerase: 117338642.

Reaction sequence 7:
1. alpha-D-Glucose <=> alpha-D-Glucose 6-phosphate. ATP + alpha-D-Glucose <=> ADP + alpha-D-Glucose 6-phosphate (R01786, EC 2.7.1.1). Catalysed by hexokinase: 117328210, 117340041, 117340099. Alternatively: alpha-D-Glucose + ADP <=> alpha-D-Glucose 6-phosphate + AMP (R09085, EC 2.7.1.147). Catalysed by ADP-dependent glucokinase: 117323665.
2. alpha-D-Glucose 6-phosphate <=> D-Fructose 6-phosphate. Reaction R13199 (117338642), as in step 9 of reaction sequence 6.
3. D-Fructose 6-phosphate <=> D-Fructose 1,6-bisphosphate. ATP + D-Fructose 6-phosphate <=> ADP + D-Fructose 1,6-bisphosphate (R00756, EC 2.7.1.11). Catalysed by 6-phosphofructokinase 1: 117316133.
4. D-Fructose 1,6-bisphosphate <=> Glycerone phosphate + D-Glyceraldehyde 3-phosphate (R01068, EC 4.1.2.13). Catalysed by fructose-bisphosphate aldolase, class I: 117332645, 117332901, 117333687.
5. Glycerone phosphate <=> D-Glyceraldehyde 3-phosphate. D-Glyceraldehyde 3-phosphate <=> Glycerone phosphate (R01015, EC 5.3.1.1). Catalysed by triosephosphate isomerase (TIM): 117345350.
6. D-Glyceraldehyde 3-phosphate <=> 3-Phospho-D-glyceroyl phosphate. D-Glyceraldehyde 3-phosphate + Orthophosphate + NAD+ <=> 3-Phospho-D-glyceroyl phosphate + NADH + H+ (R01061, EC 1.2.1.12). Catalysed by glyceraldehyde 3-phosphate dehydrogenase (phosphorylating): 117344884.
7. 3-Phospho-D-glyceroyl phosphate <=> 3-Phospho-D-glycerate. ATP + 3-Phospho-D-glycerate <=> ADP + 3-Phospho-D-glyceroyl phosphate (R01512, EC 2.7.2.3). Catalysed by phosphoglycerate kinase: 117329214.
8. 3-Phospho-D-glycerate <=> 2-Phospho-D-glycerate. 2-Phospho-D-glycerate <=> 3-Phospho-D-glycerate (R01518, EC 5.4.2.11). Catalysed by 2,3-bisphosphoglycerate-dependent phosphoglycerate mutase: 117339228, 117345182.
9. 2-Phospho-D-glycerate <=> Phosphoenolpyruvate. 2-Phospho-D-glycerate <=> Phosphoenolpyruvate + H2O (R00658, EC 4.2.1.11). Catalysed by enolase 1/2/3: 117344628; enolase 4: 117339081.
10. Phosphoenolpyruvate <=> Pyruvate. ATP + Pyruvate <=> ADP + Phosphoenolpyruvate (R00200, EC 2.7.1.40). Catalysed by pyruvate kinase: 117315027.

Reaction sequence 8:
1. Dolichyl phosphate D-mannose + [Protein]-L-serine <=> (Man)1 (Ser/Thr)1. Dolichyl phosphate D-mannose + [Protein]-L-serine <=> Dolichyl phosphate + G13027 (R07620, EC 2.4.1.109). Catalysed by dolichyl-phosphate-mannose-protein mannosyltransferase: 117323054.
2. (Man)1 (Ser/Thr)1 <=> (GlcNAc)1 (Man)1 (Ser/Thr)1. UDP-N-acetyl-D-glucosamine + G13027 <=> UDP + G13087 (R11407, EC 2.4.1.312). Catalysed by protein O-mannose beta-1,4-N-acetylglucosaminyltransferase: 117338398.
3. (GlcNAc)1 (Man)1 (Ser/Thr)1 <=> O-mannose core M3. G13087 + UDP-N-acetyl-D-galactosamine <=> O-mannose core M3 + UDP (R12292, EC 2.4.1.313). Catalysed by beta-1,3-N-acetylgalactosaminyltransferase 2: 117324411.
4. O-mannose core M3 <=> Phospho-core M3. O-mannose core M3 + ATP <=> Phospho-core M3 + ADP (R12293, EC 2.7.1.183). Catalysed by glycoprotein-mannosyl O6-kinase: 117340008.
5. New starting compound: CTP + D-Ribitol 5-phosphate <=> CDP-ribitol. CTP + D-Ribitol 5-phosphate <=> Diphosphate + CDP-ribitol (R02921, EC 2.7.7.40). Catalysed by D-ribitol-5-phosphate cytidylyltransferase: 117318337.
6. CDP-ribitol + Phospho-core M3 <=> (GalNAc)1 (GlcNAc)1 (Man)1 (Rib-ol)1 (P)2 (Ser/Thr)1. Phospho-core M3 + CDP-ribitol <=> G13093 + CMP (R12294, EC 2.7.8.-). Catalysed by fukutin: 117326299, 117326589.
7. (GalNAc)1 (GlcNAc)1 (Man)1 (Rib-ol)1 (P)2 (Ser/Thr)1 <=> (GalNAc)1 (GlcNAc)1 (Man)1 (Rib-ol)2 (P)3 (Ser/Thr)1. G13093 + CDP-ribitol <=> G13094 + CMP (R12295, EC 2.7.8.-). Catalysed by fukutin-related protein: 117334204.
8. (GalNAc)1 (GlcNAc)1 (Man)1 (Rib-ol)2 (P)3 (Ser/Thr)1 <=> (GalNAc)1 (GlcNAc)1 (Man)1 (Rib-ol)2 (Xyl)1 (P)3 (Ser/Thr)1. UDP-D-xylose + G13094 <=> UDP + G13095 (R12244, EC 2.4.2.61). Catalysed by alpha-dystroglycan beta1,4-xylosyltransferase: 117331769.
9. (GalNAc)1 (GlcNAc)1 (Man)1 (Rib-ol)2 (Xyl)1 (P)3 (Ser/Thr)1 <=> (GalNAc)1 (GlcA)1 (GlcNAc)1 (Man)1 (Rib-ol)2 (Xyl)1 (P)3 (Ser/Thr)1. G13095 + UDP-D-glucuronate <=> G13096 + UDP (R12296, EC 2.4.1.-). Catalysed by beta-1,4-glucuronyltransferase 1: 117324508.
10. (GalNAc)1 (GlcA)1 (GlcNAc)1 (Man)1 (Rib-ol)2 (Xyl)1 (P)3 (Ser/Thr)1 <=> (GalNAc)1 (GlcA)1 (GlcNAc)1 (Man)1 (Rib-ol)2 (Xyl)2 (P)3 (Ser/Thr)1. G13096 + UDP-D-xylose <=> G13097 + UDP (R12297, EC 2.4.2.-). Catalysed by glycosyltransferase-like protein LARGE: 117336173.
11. (GalNAc)1 (GlcA)1 (GlcNAc)1 (Man)1 (Rib-ol)2 (Xyl)2 (P)3 (Ser/Thr)1 <=> (GalNAc)1 (GlcA)2 (GlcNAc)1 (Man)1 (Rib-ol)2 (Xyl)2 (P)3 (Ser/Thr)1. G13097 + UDP-D-glucuronate <=> G13098 + UDP (R12298, EC 2.4.1.-). Catalysed by glycosyltransferase-like protein LARGE: 117336173.

Reaction sequence 9 (genes listed for only part of it):
1. 5-Phospho-alpha-D-ribose 1-diphosphate + L-Glutamine <=> 5-Phosphoribosylamine. 5-Phosphoribosylamine + Diphosphate + L-Glutamate <=> L-Glutamine + 5-Phospho-alpha-D-ribose 1-diphosphate + H2O (R01072, EC 2.4.2.14). Catalysed by amidophosphoribosyltransferase: 117329259.
2. 5-Phosphoribosylamine <=> 5'-Phosphoribosylglycinamide. ATP + 5-Phosphoribosylamine + Glycine <=> ADP + Orthophosphate + 5'-Phosphoribosylglycinamide (R04144, EC 6.3.4.13). Catalysed by phosphoribosylamine--glycine ligase / phosphoribosylglycinamide formyltransferase / phosphoribosylformylglycinamidine cyclo-ligase: 117345237.
3. 5'-Phosphoribosylglycinamide <=> 5'-Phosphoribosyl-N-formylglycinamide. 10-Formyltetrahydrofolate + 5'-Phosphoribosylglycinamide <=> Tetrahydrofolate + 5'-Phosphoribosyl-N-formylglycinamide (R04325, EC 2.1.2.2). Catalysed by phosphoribosylamine--glycine ligase / phosphoribosylglycinamide formyltransferase / phosphoribosylformylglycinamidine cyclo-ligase: 117345237.
4. 5'-Phosphoribosyl-N-formylglycinamide <=> 2-(Formamido)-N1-(5'-phosphoribosyl)acetamidine. ATP + 5'-Phosphoribosyl-N-formylglycinamide + L-Glutamine + H2O <=> ADP + Orthophosphate + 2-(Formamido)-N1-(5'-phosphoribosyl)acetamidine + L-Glutamate (R04463, EC 6.3.5.3). Catalysed by phosphoribosylformylglycinamidine synthase: 117329017.
5. 2-(Formamido)-N1-(5'-phosphoribosyl)acetamidine <=> Aminoimidazole ribotide. ATP + 2-(Formamido)-N1-(5'-phosphoribosyl)acetamidine <=> ADP + Orthophosphate + Aminoimidazole ribotide (R04208, EC 6.3.3.1). Catalysed by phosphoribosylamine--glycine ligase / phosphoribosylglycinamide formyltransferase / phosphoribosylformylglycinamidine cyclo-ligase: 117345237.
6. Aminoimidazole ribotide <=> 5-Carboxyamino-1-(5-phospho-D-ribosyl)imidazole. Reaction R07404. No gene is listed for this step.
7. 5-Carboxyamino-1-(5-phospho-D-ribosyl)imidazole <=> 1-(5-Phospho-D-ribosyl)-5-amino-4-imidazolecarboxylate. Reaction R07405. No gene is listed for this step.
* Alternative to steps 6-7: Aminoimidazole ribotide <=> 1-(5-Phospho-D-ribosyl)-5-amino-4-imidazolecarboxylate. 1-(5-Phospho-D-ribosyl)-5-amino-4-imidazolecarboxylate <=> Aminoimidazole ribotide + CO2 (R04209, EC 4.1.1.21). Catalysed by phosphoribosylaminoimidazole carboxylase / phosphoribosylaminoimidazole-succinocarboxamide synthase: 117329261.
8. 1-(5-Phospho-D-ribosyl)-5-amino-4-imidazolecarboxylate <=> 1-(5'-Phosphoribosyl)-5-amino-4-(N-succinocarboxamide)-imidazole. ATP + 1-(5-Phospho-D-ribosyl)-5-amino-4-imidazolecarboxylate + L-Aspartate <=> ADP + Orthophosphate + 1-(5'-Phosphoribosyl)-5-amino-4-(N-succinocarboxamide)-imidazole (R04591, EC 6.3.2.6). Catalysed by phosphoribosylaminoimidazole carboxylase / phosphoribosylaminoimidazole-succinocarboxamide synthase: 117329261.
9. 1-(5'-Phosphoribosyl)-5-amino-4-(N-succinocarboxamide)-imidazole <=> 1-(5'-Phosphoribosyl)-5-amino-4-imidazolecarboxamide. 1-(5'-Phosphoribosyl)-5-amino-4-(N-succinocarboxamide)-imidazole <=> Fumarate + 1-(5'-Phosphoribosyl)-5-amino-4-imidazolecarboxamide (R04559, EC 4.3.2.2). Catalysed by adenylosuccinate lyase: 117343214.
10. 1-(5'-Phosphoribosyl)-5-amino-4-imidazolecarboxamide <=> 1-(5'-Phosphoribosyl)-5-formamido-4-imidazolecarboxamide. 10-Formyltetrahydrofolate + 1-(5'-Phosphoribosyl)-5-amino-4-imidazolecarboxamide <=> Tetrahydrofolate + 1-(5'-Phosphoribosyl)-5-formamido-4-imidazolecarboxamide (R04560, EC 2.1.2.3). Catalysed by phosphoribosylaminoimidazolecarboxamide formyltransferase / IMP cyclohydrolase: 117320689, 117322393.
11. 1-(5'-Phosphoribosyl)-5-formamido-4-imidazolecarboxamide <=> IMP. IMP + H2O <=> 1-(5'-Phosphoribosyl)-5-formamido-4-imidazolecarboxamide (R01127, EC 3.5.4.10). Catalysed by phosphoribosylaminoimidazolecarboxamide formyltransferase / IMP cyclohydrolase: 117320689, 117322393.

Reaction sequence 10:
1. L-Lysine <=> N6-(L-1,3-Dicarboxypropyl)-L-lysine. N6-(L-1,3-Dicarboxypropyl)-L-lysine + NADP+ + H2O <=> L-Lysine + 2-Oxoglutarate + NADPH + H+ (R00716, EC 1.5.1.8). Catalysed by alpha-aminoadipic semialdehyde synthase: 117331930.
2. N6-(L-1,3-Dicarboxypropyl)-L-lysine <=> L-2-Aminoadipate 6-semialdehyde. N6-(L-1,3-Dicarboxypropyl)-L-lysine + NAD+ + H2O <=> L-Glutamate + L-2-Aminoadipate 6-semialdehyde + NADH + H+ (R02313, EC 1.5.1.9). Catalysed by alpha-aminoadipic semialdehyde synthase: 117331930.
3. L-2-Aminoadipate 6-semialdehyde <=> L-2-Aminoadipate. L-2-Aminoadipate 6-semialdehyde + NAD+ + H2O <=> L-2-Aminoadipate + NADH + H+ (R03102, EC 1.2.1.31). Catalysed by aldehyde dehydrogenase family 7 member A1: 117333852. Alternatively: L-2-Aminoadipate 6-semialdehyde + NADP+ + H2O <=> L-2-Aminoadipate + NADPH + H+ (R03103, EC 1.2.1.31). Catalysed by aldehyde dehydrogenase family 7 member A1: 117333852.
4. L-2-Aminoadipate <=> 2-Oxoadipate. L-2-Aminoadipate + 2-Oxoglutarate <=> 2-Oxoadipate + L-Glutamate (R01939, EC 2.6.1.39). Catalysed by kynurenine/2-aminoadipate aminotransferase: 117324897, 117326557.
5. 2-Oxoadipate + Enzyme N6-(lipoyl)lysine => [Dihydrolipoyllysine-residue succinyltransferase] S-glutaryldihydrolipoyllysine. 2-Oxoadipate + Enzyme N6-(lipoyl)lysine <=> [Dihydrolipoyllysine-residue succinyltransferase] S-glutaryldihydrolipoyllysine + CO2 (R01940, EC 1.2.4.-). Catalysed by 2-oxoadipate dehydrogenase E1 component: 117324447. Alternatively: 2-Oxoadipate + Thiamin diphosphate <=> 4-Carboxy-1-hydroxybutyryl-ThPP + CO2 (R13166, EC 1.2.4.-). Catalysed by 2-oxoadipate dehydrogenase E1 component: 117324447. Then: 4-Carboxy-1-hydroxybutyryl-ThPP + Enzyme N6-(lipoyl)lysine <=> [Dihydrolipoyllysine-residue succinyltransferase] S-glutaryldihydrolipoyllysine + Thiamin diphosphate (R13167, EC 1.2.4.-). Catalysed by 2-oxoadipate dehydrogenase E1 component: 117324447.
6. [Dihydrolipoyllysine-residue succinyltransferase] S-glutaryldihydrolipoyllysine => Glutaryl-CoA. Glutaryl-CoA + Enzyme N6-(dihydrolipoyl)lysine <=> CoA + [Dihydrolipoyllysine-residue succinyltransferase] S-glutaryldihydrolipoyllysine (R02571, EC 2.3.1.61). Catalysed by 2-oxoglutarate dehydrogenase E2 component (dihydrolipoamide succinyltransferase): 117322947.
* Alternative to steps 5-6: 2-Oxoadipate <=> Glutaryl-CoA. 2-Oxoadipate + CoA + NAD+ <=> Glutaryl-CoA + CO2 + NADH + H+ (R01933, EC 1.2.1.-). Catalysed by dihydrolipoyl dehydrogenase: 117330595; 2-oxoglutarate dehydrogenase E2 component (dihydrolipoamide succinyltransferase): 117322947; 2-oxoadipate dehydrogenase E1 component: 117324447.
7. New starting compound: Enzyme N6-(dihydrolipoyl)lysine <=> Enzyme N6-(lipoyl)lysine. Reaction R07618 (117330595), as in step 6 of reaction sequence 5.
8. From the product of step 6: Glutaryl-CoA <=> Crotonoyl-CoA. Glutaryl-CoA + Electron-transferring flavoprotein <=> Crotonoyl-CoA + Reduced electron-transferring flavoprotein + CO2 (R02488, EC 1.3.8.6). Catalysed by glutaryl-CoA dehydrogenase: 117325059.
9. Crotonoyl-CoA <=> (S)-3-Hydroxybutanoyl-CoA. Reaction R03026 (117332643, 117343813), as in step 26 of reaction sequence 2.
10. (S)-3-Hydroxybutanoyl-CoA <=> Acetoacetyl-CoA. Reaction R01975 (117331315, 117343813), as in step 27 of reaction sequence 2.

Reaction sequence 11:
1. L-Leucine <=> 4-Methyl-2-oxopentanoate. L-Leucine + 2-Oxoglutarate <=> 4-Methyl-2-oxopentanoate + L-Glutamate (R01090, EC 2.6.1.42). Catalysed by branched-chain amino acid aminotransferase: 117336128, 117336457.
2. 4-Methyl-2-oxopentanoate + Enzyme N6-(lipoyl)lysine => [Dihydrolipoyllysine-residue (2-methylpropanoyl)transferase] S-(3-methylbutanoyl)dihydrolipoyllysine. 4-Methyl-2-oxopentanoate + Thiamin diphosphate <=> 3-Methyl-1-hydroxybutyl-ThPP + CO2 (R07601, EC 1.2.4.4). Catalysed by 2-oxoisovalerate dehydrogenase E1 component subunit alpha: 117322889; 2-oxoisovalerate dehydrogenase E1 component subunit beta: 117327991. Then: 3-Methyl-1-hydroxybutyl-ThPP + Enzyme N6-(lipoyl)lysine <=> [Dihydrolipoyllysine-residue (2-methylpropanoyl)transferase] S-(3-methylbutanoyl)dihydrolipoyllysine + Thiamin diphosphate (R07602, EC 1.2.4.4). Catalysed by 2-oxoisovalerate dehydrogenase E1 component subunit alpha: 117322889; 2-oxoisovalerate dehydrogenase E1 component subunit beta: 117327991.
3. [Dihydrolipoyllysine-residue (2-methylpropanoyl)transferase] S-(3-methylbutanoyl)dihydrolipoyllysine <=> 3-Methylbutanoyl-CoA + Enzyme N6-(dihydrolipoyl)lysine. 3-Methylbutanoyl-CoA + Enzyme N6-(dihydrolipoyl)lysine <=> CoA + [Dihydrolipoyllysine-residue (2-methylpropanoyl)transferase] S-(3-methylbutanoyl)dihydrolipoyllysine (R04097, EC 2.3.1.168). Catalysed by 2-oxoisovalerate dehydrogenase E2 component (dihydrolipoyl transacylase): 117325457.
4. Enzyme N6-(dihydrolipoyl)lysine <=> Enzyme N6-(lipoyl)lysine. Reaction R07618 (117330595), as in step 6 of reaction sequence 5.
5. From the product of step 3: 3-Methylbutanoyl-CoA <=> 3-Methylcrotonyl-CoA. 3-Methylbutanoyl-CoA + FAD <=> 3-Methylcrotonyl-CoA + FADH2 (R04095, EC 1.3.8.4, 1.3.8.7). Catalysed by acyl-CoA dehydrogenase: 117321849; isovaleryl-CoA dehydrogenase: 117324141.
6. 3-Methylcrotonyl-CoA <=> 3-Methylglutaconyl-CoA. ATP + 3-Methylcrotonyl-CoA + HCO3- <=> ADP + Orthophosphate + 3-Methylglutaconyl-CoA (R04138, EC 6.4.1.4). Catalysed by 3-methylcrotonyl-CoA carboxylase alpha subunit: 117332935.
7. 3-Methylglutaconyl-CoA <=> (S)-3-Hydroxy-3-methylglutaryl-CoA. (S)-3-Hydroxy-3-methylglutaryl-CoA <=> 3-Methylglutaconyl-CoA + H2O (R02085, EC 4.2.1.18). Catalysed by methylglutaconyl-CoA hydratase: 117330835.
8. (S)-3-Hydroxy-3-methylglutaryl-CoA <=> Acetoacetate. (S)-3-Hydroxy-3-methylglutaryl-CoA <=> Acetyl-CoA + Acetoacetate (R01360, EC 4.1.3.4). Catalysed by hydroxymethylglutaryl-CoA lyase: 117316085.

Reaction sequence 12:
1. Oxaloacetate <=> Phosphoenolpyruvate. GTP + Oxaloacetate <=> GDP + Phosphoenolpyruvate + CO2 (R00431, EC 4.1.1.32). Catalysed by phosphoenolpyruvate carboxykinase (GTP): 117337117. Alternatively: ITP + Oxaloacetate <=> IDP + Phosphoenolpyruvate + CO2 (R00726, EC 4.1.1.32). Catalysed by phosphoenolpyruvate carboxykinase (GTP): 117337117.
2. Phosphoenolpyruvate <=> 2-Phospho-D-glycerate. Reaction R00658 (117344628, 117339081), as in step 9 of reaction sequence 7.
3. 2-Phospho-D-glycerate <=> 3-Phospho-D-glycerate. Reaction R01518 (117339228, 117345182), as in step 8 of reaction sequence 7.
4. 3-Phospho-D-glycerate <=> 3-Phospho-D-glyceroyl phosphate. Reaction R01512 (117329214), as in step 7 of reaction sequence 7.
5. 3-Phospho-D-glyceroyl phosphate <=> D-Glyceraldehyde 3-phosphate. Reaction R01061 (117344884), as in step 6 of reaction sequence 7.
6. D-Glyceraldehyde 3-phosphate <=> Glycerone phosphate. Reaction R01015 (117345350), as in step 5 of reaction sequence 7.
7. Glycerone phosphate + D-Glyceraldehyde 3-phosphate <=> D-Fructose 1,6-bisphosphate. Reaction R01068 (117332645, 117332901, 117333687), as in step 4 of reaction sequence 7.
8. D-Fructose 1,6-bisphosphate <=> D-Fructose 6-phosphate. D-Fructose 1,6-bisphosphate + H2O <=> D-Fructose 6-phosphate + Orthophosphate (R00762, EC 3.1.3.11). Catalysed by fructose-1,6-bisphosphatase I: 117335045.

Reaction sequence 13:
1. AMP <=> IMP. AMP + H2O <=> IMP + Ammonia (R00181, EC 3.5.4.6). Catalysed by AMP deaminase: 117341131.
2. IMP <=> Inosine. IMP + H2O <=> Inosine + Orthophosphate (R01126, EC 3.1.3.5). Catalysed by 5'-nucleotidase: 117316900, 117326765, 117328124.
3. From the substrate of step 1: AMP <=> Adenosine. AMP + H2O <=> Adenosine + Orthophosphate (R00183, EC 3.1.3.5). Catalysed by 5'-nucleotidase: 117316900, 117326765, 117328124.
4. Adenosine <=> Inosine. Adenosine + H2O <=> Inosine + Ammonia (R01560, EC 3.5.4.4). Catalysed by adenosine deaminase: 117316442; purine-nucleoside/S-methyl-5'-thioadenosine phosphorylase / adenosine deaminase: 117334392; adenosine deaminase CECR1: 117336478.
5. Inosine <=> Hypoxanthine. Inosine + Orthophosphate <=> Hypoxanthine + alpha-D-Ribose 1-phosphate (R01863, EC 2.4.2.1). Catalysed by purine-nucleoside phosphorylase: 117337305; purine-nucleoside/S-methyl-5'-thioadenosine phosphorylase / adenosine deaminase: 117334392.
6. Hypoxanthine <=> Xanthine. Hypoxanthine + NAD+ + H2O <=> Xanthine + NADH + H+ (R01768, EC 1.17.1.4). Catalysed by xanthine dehydrogenase/oxidase: 117314925, 117317704, 117321650, 117324561, 117335971, 117336390. Alternatively: Hypoxanthine + Oxygen + H2O <=> Xanthine + Hydrogen peroxide (R01769, EC 1.17.3.2). Catalysed by xanthine dehydrogenase/oxidase: 117314925, 117317704, 117321650, 117324561, 117335971, 117336390.
7. Xanthine <=> Urate. Xanthine + NAD+ + H2O <=> Urate + NADH + H+ (R02103, EC 1.17.1.4). Catalysed by xanthine dehydrogenase/oxidase: 117314925, 117317704, 117321650, 117324561, 117335971, 117336390. Alternatively: Xanthine + H2O + Oxygen <=> Urate + Hydrogen peroxide (R02107, EC 1.17.3.2). Catalysed by xanthine dehydrogenase/oxidase: 117314925, 117317704, 117321650, 117324561, 117335971, 117336390.

Reaction sequence 14:
1. ADP <=> dADP. dADP + Thioredoxin disulfide + H2O <=> Thioredoxin + ADP (R02017, EC 1.17.4.1). Catalysed by ribonucleoside-diphosphate reductase subunit M1: 117329071; ribonucleoside-diphosphate reductase subunit M2: 117325265, 117336835.
2. dADP <=> dATP. ATP + dADP <=> ADP + dATP (R01137, EC 2.7.4.6). Catalysed by nucleoside-diphosphate kinase: 117324114, 117342040; adenylate/nucleoside-diphosphate kinase: 117327230.
3. New starting compound: GDP <=> dGDP. dGDP + Thioredoxin disulfide + H2O <=> GDP + Thioredoxin (R02019, EC 1.17.4.1). Catalysed by ribonucleoside-diphosphate reductase subunit M1: 117329071; ribonucleoside-diphosphate reductase subunit M2: 117325265, 117336835.
4. dGDP <=> dGTP. ATP + dGDP <=> ADP + dGTP (R01857, EC 2.7.4.6). Catalysed by nucleoside-diphosphate kinase: 117324114, 117342040; adenylate/nucleoside-diphosphate kinase: 117327230.
5. New starting compound: CDP <=> dCDP. dCDP + Thioredoxin disulfide + H2O <=> Thioredoxin + CDP (R02024, EC 1.17.4.1). Catalysed by ribonucleoside-diphosphate reductase subunit M1: 117329071; ribonucleoside-diphosphate reductase subunit M2: 117325265, 117336835.
6. dCDP <=> dCTP. ATP + dCDP <=> ADP + dCTP (R02326, EC 2.7.4.6). Catalysed by nucleoside-diphosphate kinase: 117324114, 117342040; adenylate/nucleoside-diphosphate kinase: 117327230.
7. New starting compound: UDP <=> dUDP. dUDP + Thioredoxin disulfide + H2O <=> Thioredoxin + UDP (R02018, EC 1.17.4.1). Catalysed by ribonucleoside-diphosphate reductase subunit M1: 117329071; ribonucleoside-diphosphate reductase subunit M2: 117325265, 117336835.
8. dUDP <=> dUTP. ATP + dUDP <=> ADP + dUTP (R02331, EC 2.7.4.6). Catalysed by nucleoside-diphosphate kinase: 117324114, 117342040; adenylate/nucleoside-diphosphate kinase: 117327230.

Reaction sequence 15:
1. (6Z,9Z,12Z,15Z,18Z,21Z)-Tetracosahexaenoyl-CoA => (2E,6Z,9Z,12Z,15Z,18Z,21Z)-Tetracosaheptaenoyl-CoA. (6Z,9Z,12Z,15Z,18Z,21Z)-Tetracosahexaenoyl-CoA + Oxygen <=> (2E,6Z,9Z,12Z,15Z,18Z,21Z)-Tetracosaheptaenoyl-CoA + Hydrogen peroxide (R07934, EC 1.3.3.6). Catalysed by acyl-CoA oxidase: 117316412, 117316924, 117317055, 117333086.
2. (2E,6Z,9Z,12Z,15Z,18Z,21Z)-Tetracosaheptaenoyl-CoA => (3R,6Z,9Z,12Z,15Z,18Z,21Z)-3-Hydroxytetracosahexaenoyl-CoA. (3R,6Z,9Z,12Z,15Z,18Z,21Z)-3-Hydroxytetracosahexaenoyl-CoA <=> (2E,6Z,9Z,12Z,15Z,18Z,21Z)-Tetracosaheptaenoyl-CoA + H2O (R07935, EC 4.2.1.119). Catalysed by (3R)-3-hydroxyacyl-CoA dehydrogenase / 3a,7a,12a-trihydroxy-5b-cholest-24-enoyl-CoA hydratase / enoyl-CoA hydratase 2: 117334218.
3. (3R,6Z,9Z,12Z,15Z,18Z,21Z)-3-Hydroxytetracosahexaenoyl-CoA => (6Z,9Z,12Z,15Z,18Z,21Z)-3-Oxotetracosahexaenoyl-CoA. (3R,6Z,9Z,12Z,15Z,18Z,21Z)-3-Hydroxytetracosahexaenoyl-CoA + NAD+ <=> (6Z,9Z,12Z,15Z,18Z,21Z)-3-Oxotetracosahexaenoyl-CoA + NADH + H+ (R07936, EC 1.1.1.-). Catalysed by (3R)-3-hydroxyacyl-CoA dehydrogenase / 3a,7a,12a-trihydroxy-5b-cholest-24-enoyl-CoA hydratase / enoyl-CoA hydratase 2: 117334218.
4. (6Z,9Z,12Z,15Z,18Z,21Z)-3-Oxotetracosahexaenoyl-CoA => (4Z,7Z,10Z,13Z,16Z,19Z)-Docosahexaenoyl-CoA. (4Z,7Z,10Z,13Z,16Z,19Z)-Docosahexaenoyl-CoA + Acetyl-CoA <=> CoA + (6Z,9Z,12Z,15Z,18Z,21Z)-3-Oxotetracosahexaenoyl-CoA (R07937, EC 2.3.1.16, 2.3.1.176). Catalysed by acetyl-CoA acyltransferase 1: 117343842; sterol carrier protein 2: 117326074, 117326251.
5. New starting compound: (6Z,9Z,12Z,15Z,18Z)-Tetracosapentaenoyl-CoA => (2E,6Z,9Z,12Z,15Z,18Z)-Tetracosahexaenoyl-CoA. (6Z,9Z,12Z,15Z,18Z)-Tetracosapentaenoyl-CoA + Oxygen <=> (2E,6Z,9Z,12Z,15Z,18Z)-Tetracosahexaenoyl-CoA + Hydrogen peroxide (R07950, EC 1.3.3.6). Catalysed by acyl-CoA oxidase: 117316412, 117316924, 117317055, 117333086.
6. (2E,6Z,9Z,12Z,15Z,18Z)-Tetracosahexaenoyl-CoA => (3R,6Z,9Z,12Z,15Z,18Z)-3-Hydroxytetracosapentaenoyl-CoA. (3R,6Z,9Z,12Z,15Z,18Z)-3-Hydroxytetracosapentaenoyl-CoA <=> (2E,6Z,9Z,12Z,15Z,18Z)-Tetracosahexaenoyl-CoA + H2O (R07951, EC 4.2.1.119). Catalysed by (3R)-3-hydroxyacyl-CoA dehydrogenase / 3a,7a,12a-trihydroxy-5b-cholest-24-enoyl-CoA hydratase / enoyl-CoA hydratase 2: 117334218.
7. (3R,6Z,9Z,12Z,15Z,18Z)-3-Hydroxytetracosapentaenoyl-CoA => (6Z,9Z,12Z,15Z,18Z)-3-Oxotetracosapentaenoyl-CoA. (3R,6Z,9Z,12Z,15Z,18Z)-3-Hydroxytetracosapentaenoyl-CoA + NAD+ <=> (6Z,9Z,12Z,15Z,18Z)-3-Oxotetracosapentaenoyl-CoA + NADH + H+ (R07952, EC 1.1.1.-). Catalysed by (3R)-3-hydroxyacyl-CoA dehydrogenase / 3a,7a,12a-trihydroxy-5b-cholest-24-enoyl-CoA hydratase / enoyl-CoA hydratase 2: 117334218.
8. (6Z,9Z,12Z,15Z,18Z)-3-Oxotetracosapentaenoyl-CoA => (4Z,7Z,10Z,13Z,16Z)-Docosapentaenoyl-CoA. (4Z,7Z,10Z,13Z,16Z)-Docosapentaenoyl-CoA + Acetyl-CoA <=> CoA + (6Z,9Z,12Z,15Z,18Z)-3-Oxotetracosapentaenoyl-CoA (R07953, EC 2.3.1.16, 2.3.1.176). Catalysed by acetyl-CoA acyltransferase 1: 117343842; sterol carrier protein 2: 117326074, 117326251.

Reaction sequence 16:
1. 4-Hydroxybenzoate + all-trans-Polyprenyl diphosphate <=> 4-Hydroxy-3-polyprenylbenzoate. all-trans-Polyprenyl diphosphate + 4-Hydroxybenzoate <=> 4-Hydroxy-3-polyprenylbenzoate + Diphosphate (R05000, EC 2.5.1.39). Catalysed by 4-hydroxybenzoate polyprenyltransferase: 117330871.
2. 4-Hydroxy-3-polyprenylbenzoate <=> 3,4-Dihydroxy-5-polyprenylbenzoate. 4-Hydroxy-3-polyprenylbenzoate + 2 Reduced [2Fe-2S] ferredoxin + Oxygen + 2 H+ <=> 3,4-Dihydroxy-5-polyprenylbenzoate + 2 Oxidized [2Fe-2S] ferredoxin + H2O (R08770, EC 1.14.15.45). Catalysed by 4-hydroxy-3-polyprenylbenzoate 5-hydroxylase / 2-methoxy-6-polyprenylphenol 4-hydroxylase: 117323983.
3. 3,4-Dihydroxy-5-polyprenylbenzoate <=> 3-Methoxy-4-hydroxy-5-polyprenylbenzoate. 3,4-Dihydroxy-5-polyprenylbenzoate + S-Adenosyl-L-methionine <=> 3-Methoxy-4-hydroxy-5-polyprenylbenzoate + S-Adenosyl-L-homocysteine (R08771, EC 2.1.1.114). Catalysed by polyprenyldihydroxybenzoate methyltransferase / 3-demethylubiquinol 3-O-methyltransferase: 117327834.
4. 3-Methoxy-4-hydroxy-5-polyprenylbenzoate <=> 2-Polyprenyl-6-methoxyphenol. 3-Methoxy-4-hydroxy-5-polyprenylbenzoate <=> 2-Polyprenyl-6-methoxyphenol + CO2 (R08772, EC 4.1.1.130). Catalysed by 4-hydroxy-3-methoxy-5-polyprenylbenzoate decarboxylase: 117321924.

The pathway described above: Metabolic pathways - Pecten maximus (king scallop)
KEGG pathway pmax01100
